Cardiolipin Biosynthesis CL(20:3(11Z,14Z,17Z)/14:0/16:1(9Z)/18:2(9Z,12Z)) (SMP0671875)

Organism: Rattus norvegicus
Category: Metabolite Pathway / Metabolic
Propagated by homology from SMP0229018

Summary:
Cardiolipin (CL) is an important component of the inner mitochondrial membrane where it constitutes about 20% of the total lipid composition. It is essential for the optimal function of numerous enzymes that are involved in mitochondrial energy metabolism (Wikipedia). Cardiolipin biosynthesis occurs mainly in the mitochondria, but there also exists an alternative synthesis route for CDP-diacylglycerol that takes place in the endoplasmic reticulum. This second route may supplement this pathway. All membrane-localized enzymes are coloured dark green in the image. First, dihydroxyacetone phosphate (or glycerone phosphate) from glycolysis is used by the cytosolic enzyme glycerol-3-phosphate dehydrogenase [NAD(+)] to synthesize sn-glycerol 3-phosphate. Second, the mitochondrial outer membrane enzyme glycerol-3-phosphate acyltransferase esterifies an acyl-group to the sn-1 position of sn-glycerol 3-phosphate to form 1-acyl-sn-glycerol 3-phosphate (lysophosphatidic acid or LPA). Third, the enzyme 1-acyl-sn-glycerol-3-phosphate acyltransferase converts LPA into phosphatidic acid (PA or 1,2-diacyl-sn-glycerol 3-phosphate) by esterifying an acyl-group to the sn-2 position of the glycerol backbone. PA is then transferred to the inner mitochondrial membrane to continue cardiolipin synthesis. Fourth, magnesium-dependent phosphatidate cytidylyltransferase catalyzes the conversion of PA into CDP-diacylglycerol. Fifth, CDP-diacylglycerol--glycerol-3-phosphate 3-phosphatidyltransferase synthesizes phosphatidylglycerophosphate (PGP). Sixth, phosphatidylglycerophosphatase and protein-tyrosine phosphatase dephosphorylates PGP to form phosphatidylglycerol (PG). Last, cardiolipin synthase catalyzes the synthesis of cardiolipin by transferring a phosphatidyl group from a second CDP-diacylglycerol to PG. It requires a divalent metal cation cofactor.

References:
PMID 15057822, PMID 22673903, PMID 15489334, PMID 15632090